One subsystem of AGORA2 Staphylococcus aureus subsp aureus IS 99, a genome-scale metabolic model of Staphylococcus aureus subsp aureus IS 99, version 2.01: 11 reactions and 12 genes.

reaction | equation | compartment | EC | gene rule | PMID
adenylsuccinate lyase | N6-(1,2-Dicarboxyethyl)-AMP <-> AMP + Fumarate | cytosol | 4.3.2.2 | IS99_RS11105 | -
adenylosuccinate lyase | (S)-2-[5-Amino-1-(5-phospho-D-ribosyl)imidazole-4-carboxamido]succinate <-> 5-Amino-1-(5-Phospho-D-ribosyl)imidazole-4-carboxamide + Fumarate | cytosol | 4.3.2.2 | IS99_RS11105 | -
Phosphoribosylaminoimidazolecarboxamide Formyltransferase | 10-Formyltetrahydrofolate + 5-Amino-1-(5-Phospho-D-ribosyl)imidazole-4-carboxamide <-> 5-Formamido-1-(5-phospho-D-ribosyl)imidazole-4-carboxamide + 5,6,7,8-Tetrahydrofolate | cytosol | 2.1.2.3 | 904780.3.2244_12.peg | -
IMP Cyclohydrolase | H2O + IMP <-> 5-Formamido-1-(5-phospho-D-ribosyl)imidazole-4-carboxamide | cytosol | 2.1.2.3, 3.5.4.10 | 904780.3.2244_12.peg | -
Glutamine Phosphoribosyldiphosphate Amidotransferase | L-glutamine + H2O + 5-Phospho-alpha-D-ribose 1-diphosphate -> L-glutamate + Diphosphate + 5-Phospho-beta-D-ribosylamine | cytosol | 2.4.2.14 | 904780.3.2247.peg | -
phosphoribosylglycinamide synthetase | ATP + Glycine + 5-Phospho-beta-D-ribosylamine -> ADP + N1-(5-Phospho-D-ribosyl)glycinamide + H+ + phosphate | cytosol | 6.3.4.13 | 904780.3.2243.peg | -
phosphoribosylglycinamide formyltransferase, irreversible | 10-Formyltetrahydrofolate + N1-(5-Phospho-D-ribosyl)glycinamide -> N2-Formyl-N1-(5-phospho-D-ribosyl)glycinamide + H+ + 5,6,7,8-Tetrahydrofolate | cytosol | 2.1.2.2 | 904780.3.2245_3.peg | -
Phosphoribosylformylglycinamidine Synthase | ATP + N2-Formyl-N1-(5-phospho-D-ribosyl)glycinamide + L-glutamine + H2O -> ADP + 2-(Formamido)-N1-(5-phospho-D-ribosyl)acetamidine + L-glutamate + H+ + phosphate | cytosol | 6.3.5.3 | 904780.3.2248_5.peg or 904780.3.2249_6.peg or 904780.3.2250_7.peg | -
phosphoribosylaminoimidazole synthase | ATP + 2-(Formamido)-N1-(5-phospho-D-ribosyl)acetamidine -> ADP + 5-amino-1-(5-phospho-D-ribosyl)imidazole + 2 H+ + phosphate | cytosol | 6.3.3.1 | 904780.3.2246_8.peg | -
Phosphoribosylaminoimidazole carboxylase | 5-amino-1-(5-phospho-D-ribosyl)imidazole + ATP + Bicarbonate -> 5-amino-1-(5-phospho-D-ribosyl)imidazole-4-carboxylate + ADP + H+ + phosphate | cytosol | 4.1.1.21 | 904780.3.2252_15.peg or 904780.3.2253_22.peg | -
phosphoribosylaminoimidazolesuccinocarboxamide synthase | 5-amino-1-(5-phospho-D-ribosyl)imidazole-4-carboxylate + L-aspartate + ATP -> (S)-2-[5-Amino-1-(5-phospho-D-ribosyl)imidazole-4-carboxamido]succinate + ADP + H+ + phosphate | cytosol | 6.3.2.6 | 904780.3.2251_10.peg | -

Subsystem: Purine synthesis